GCF_020709235.1 (pascalaldo/bigg_models_data): Cysteine Metabolism
Organism: an organism or community that the file does not name
5 reactions and 13 genes.
The model file names no subsystems; reactions are grouped by the subsystem or pathway that their identifiers have in BiGG, VMH, KEGG or MetaCyc, so a group may be only a fragment of its pathway.

reaction | equation | compartment | EC | gene rule | PMID
AMPTASECG: Alanyl aminopeptidase (cys-gly) | Cys Gly + H2O => L-Cysteine + Glycine | cytosol | 3.4.11.1, 3.4.11.2, 3.4.11.23, 3.4.13.-, 3.4.13.18 | CLOINNGCF_020709235_00960 or CLOINNGCF_020709235_10890 or CLOINNGCF_020709235_11020 or (CLOINNGCF_020709235_16585 and CLOINNGCF_020709235_18945) | -
CYSDS: Cysteine Desulfhydrase | L-Cysteine + H2O => Hydrogen sulfide + Ammonium + Pyruvate | cytosol | 4.4.1.1, 4.4.1.28, 4.4.1.8 | CLOINNGCF_020709235_07005 or CLOINNGCF_020709235_10885 or CLOINNGCF_020709235_13065 or CLOINNGCF_020709235_18445 | -
CYSS: Cysteine synthase | O-Acetyl-L-serine + Hydrogen sulfide => Acetate + L-Cysteine + H+ | cytosol | 2.5.1.47, 2.5.1.65 | CLOINNGCF_020709235_15665 or CLOINNGCF_020709235_16835 or CLOINNGCF_020709235_17110 | -
CYSDSF: Cysteine desulfurase | L-Cysteine <=> L-Alanine + Sulfur | cytosol | - | CLOINNGCF_020709235_00960 | -
SERAT: Serine O-acetyltransferase | Acetyl-CoA + L-Serine <=> O-Acetyl-L-serine + CoA | cytosol | 2.3.1.30 | CLOINNGCF_020709235_15670 | -

Genes: CLOINNGCF_020709235_00960, CLOINNGCF_020709235_10890, CLOINNGCF_020709235_11020, CLOINNGCF_020709235_16585, CLOINNGCF_020709235_18945, CLOINNGCF_020709235_07005, CLOINNGCF_020709235_10885, CLOINNGCF_020709235_13065, CLOINNGCF_020709235_18445, CLOINNGCF_020709235_15665, CLOINNGCF_020709235_16835, CLOINNGCF_020709235_17110, CLOINNGCF_020709235_15670